EMBL GEMs Serratia rubidaea 1122: Oxidative Phosphorylation
Organism: Serratia rubidaea 1122
48 reactions and 70 genes.
The model file names no subsystems; reactions are grouped by the subsystem or pathway that their identifiers have in BiGG, VMH, KEGG or MetaCyc, so a group may be only a fragment of its pathway.

1. ATP synthase (four protons for one ATP) (periplasm), EC 3.6.3.14
   ADP [cytosol] + Phosphate [cytosol] + 4 H+ [periplasm] -> ATP [cytosol] + 3 H+ [cytosol] + H2O [cytosol]
   Genes: (atpE and I6G83_RS06885 and atpB and atpF and atpA and atpG and atpD and atpH) or (atpE and I6G83_RS06885 and atpB and atpF and atpA and atpG and atpD and atpI and atpH)

2. Cytochrome oxidase bd (ubiquinol-8: 2 protons) (periplasm)
   2 H+ [cytosol] + 0.5 O2 [cytosol] + Ubiquinol-8 [cytosol] -> H2O [cytosol] + Ubiquinone-8 [cytosol] + 2 H+ [periplasm]
   Genes: (cydA and cydB) or (I6G83_RS20755 and WP_061323095.1)

3. Cytochrome oxidase bo3 (ubiquinol-8: 4 protons) (periplasm)
   4 H+ [cytosol] + 0.5 O2 [cytosol] + Ubiquinol-8 [cytosol] -> H2O [cytosol] + Ubiquinone-8 [cytosol] + 4 H+ [periplasm]
   Genes: I6G83_RS12065 and cyoA and WP_061324824.1 and WP_061324825.1

4. Formate dehydrogenase (quinone-8: 2 protons), EC 1.2.2.1
   Formate [cytosol] + 3 H+ [cytosol] + Ubiquinone-8 [cytosol] -> CO2 [cytosol] + Ubiquinol-8 [cytosol] + 2 H+ [extracellular space]
   Genes: WP_061325026.1

5. Formate dehydrogenase (quinone-8) (periplasm)
   2 H+ [cytosol] + Ubiquinone-8 [cytosol] + Formate [periplasm] -> Ubiquinol-8 [cytosol] + CO2 [periplasm] + H+ [periplasm]
   Genes: fdxH and fdoI

6. Glycerol-3-phosphate dehydrogenase (ubiquinone-8)
   Glycerol 3-phosphate + Ubiquinone-8 -> Dihydroxyacetone phosphate + Ubiquinol-8  (cytosol)
   Genes: glpD or (WP_061321708.1 and WP_061321709.1)

7. Glucose dehydrogenase (ubiquinone-8 as acceptor)
   Ubiquinone-8 [cytosol] + D-Glucose [extracellular space] + H2O [extracellular space] -> Ubiquinol-8 [cytosol] + D-Gluconate [extracellular space] + H+ [extracellular space]
   Genes: WP_061323834.1

8. Glucose dehydrogenase (ubiquinone-8 as acceptor) (periplasm)
   Ubiquinone-8 [cytosol] + D-Glucose [periplasm] + H2O [periplasm] -> Ubiquinol-8 [cytosol] + D-Gluconate [periplasm] + H+ [periplasm]
   Genes: WP_061323834.1 or WP_061325604.1

9. D-lactate dehydrogenase
   D-Lactate + Ubiquinone-8 -> Pyruvate + Ubiquinol-8  (cytosol)
   Genes: WP_061324676.1

10. Pyruvate oxidase
   H2O + Pyruvate + Ubiquinone-8 -> Acetate + CO2 + Ubiquinol-8  (cytosol)
   Genes: poxB

11. L-Lactate dehydrogenase (ubiquinone), EC 1.1.2.3
   L-Lactate + Ubiquinone-8 -> Pyruvate + Ubiquinol-8  (cytosol)
   Genes: WP_061322423.1

12. NADH dehydrogenase (ubiquinone-8 & 3 protons), EC 1.6.5.3
   4 H+ [cytosol] + Nicotinamide adenine dinucleotide - reduced [cytosol] + Ubiquinone-8 [cytosol] -> Nicotinamide adenine dinucleotide [cytosol] + Ubiquinol-8 [cytosol] + 3 H+ [extracellular space]
   Genes: nuoK and nuoN and nuoM and WP_015673150.1 and nuoJ and nuoI and nuoE and nuoC and I6G83_RS23040 and nuoA and nuoH and nuoF and WP_099050068.1

13. NADH dehydrogenase (ubiquinone-8 & 3 protons) (periplasm), EC 1.6.5.3
   4 H+ [cytosol] + Nicotinamide adenine dinucleotide - reduced [cytosol] + Ubiquinone-8 [cytosol] -> Nicotinamide adenine dinucleotide [cytosol] + Ubiquinol-8 [cytosol] + 3 H+ [periplasm]
   Genes: nuoK and nuoN and nuoM and WP_015673150.1 and nuoJ and nuoI and nuoE and nuoC and I6G83_RS23040 and nuoA and nuoH and nuoF and WP_099050068.1

14. NADH dehydrogenase (ubiquinone-8 )
   H+ + Nicotinamide adenine dinucleotide - reduced + Ubiquinone-8 -> Nicotinamide adenine dinucleotide + Ubiquinol-8  (cytosol)
   Genes: WP_041411773.1

15. NADPH Quinone Reductase (Ubiquinone-8)
   H+ + Nicotinamide adenine dinucleotide phosphate - reduced + Ubiquinone-8 -> Nicotinamide adenine dinucleotide phosphate + Ubiquinol-8  (cytosol)
   Genes: WP_061321983.1 or WP_061322181.1

16. NAD transhydrogenase, EC 1.6.1.3
   Nicotinamide adenine dinucleotide + Nicotinamide adenine dinucleotide phosphate - reduced -> Nicotinamide adenine dinucleotide - reduced + Nicotinamide adenine dinucleotide phosphate  (cytosol)
   Genes: sthA or (pntB and WP_061323952.1)

17. Nitrate reductase (Ubiquinol-8)
   2 H+ [cytosol] + Nitrate [cytosol] + Ubiquinol-8 [cytosol] -> H2O [cytosol] + Nitrite [cytosol] + Ubiquinone-8 [cytosol] + 2 H+ [extracellular space]
   Genes: WP_061323084.1 and WP_061323087.1 and WP_061323090.1 and WP_061323093.1

18. Nitrite Reductase (NADH), EC 1.7.1.4
   5 H+ + 3 Nicotinamide adenine dinucleotide - reduced + Nitrite -> 2 H2O + 3 Nicotinamide adenine dinucleotide + Ammonium  (cytosol)
   Genes: nirD and WP_061321933.1

19. Nitrate reductase (Ubiquinol-8) (periplasm)
   2 H+ [cytosol] + Nitrate [cytosol] + Ubiquinol-8 [cytosol] -> H2O [cytosol] + Nitrite [cytosol] + Ubiquinone-8 [cytosol] + 2 H+ [periplasm]
   Genes: (narI and WP_061322098.1 and WP_061322100.1 and WP_061322102.1) or (narI and WP_061322098.1 and WP_061323084.1 and WP_061323087.1) or (WP_061323084.1 and WP_061323087.1 and WP_061323090.1 and WP_061323093.1)

20. NAD(P) transhydrogenase, EC 1.6.1.1
   Nicotinamide adenine dinucleotide - reduced [cytosol] + Nicotinamide adenine dinucleotide phosphate [cytosol] + 2 H+ [extracellular space] -> 2 H+ [cytosol] + Nicotinamide adenine dinucleotide [cytosol] + Nicotinamide adenine dinucleotide phosphate - reduced [cytosol]
   Genes: pntB and WP_061323952.1

21. NAD(P) transhydrogenase (periplasm), EC 1.6.1.1
   Nicotinamide adenine dinucleotide - reduced [cytosol] + Nicotinamide adenine dinucleotide phosphate [cytosol] + 2 H+ [periplasm] -> 2 H+ [cytosol] + Nicotinamide adenine dinucleotide [cytosol] + Nicotinamide adenine dinucleotide phosphate - reduced [cytosol]
   Genes: pntB and WP_061323952.1

22. Thioredoxin reductase (NADPH), EC 1.8.1.9
   H+ + Nicotinamide adenine dinucleotide phosphate - reduced + Oxidized thioredoxin -> Nicotinamide adenine dinucleotide phosphate + Reduced thioredoxin  (cytosol)
   Genes: trxB or WP_061322497.1 or (trxA and trxB) or (trxB and WP_061322497.1)

23. Cytochrome oxidase bd (menaquinol-8: 2 protons) (periplasm)
   2 H+ [cytosol] + Menaquinol 8 [cytosol] + 0.5 O2 [cytosol] -> H2O [cytosol] + Menaquinone 8 [cytosol] + 2 H+ [periplasm]
   Genes: cydA and cydB

24. Formate Dehydrogenase (menaquinone-8) (periplasm)
   2 H+ [cytosol] + Menaquinone 8 [cytosol] + Formate [periplasm] -> Menaquinol 8 [cytosol] + CO2 [periplasm] + H+ [periplasm]
   Genes: fdxH and fdoI

25. Dimethyl sulfoxide reductase (Menaquinol 8)
   Menaquinol 8 [cytosol] + Dimethyl sulfoxide [extracellular space] -> Menaquinone 8 [cytosol] + Dimethyl sulfide [extracellular space] + H2O [extracellular space]
   Genes: WP_061322735.1 and WP_061322736.1

26. Glycerol-3-phosphate dehydrogenase (menaquinone-8)
   Glycerol 3-phosphate + Menaquinone 8 -> Dihydroxyacetone phosphate + Menaquinol 8  (cytosol)
   Genes: WP_061321708.1 and WP_061321709.1

27. Dimethyl sulfoxide reductase (Menaquinol 8) (periplasm)
   Menaquinol 8 [cytosol] + Dimethyl sulfoxide [periplasm] -> Menaquinone 8 [cytosol] + Dimethyl sulfide [periplasm] + H2O [periplasm]
   Genes: WP_061322735.1 and WP_061322736.1

28. L-Lactate dehydrogenase (menaquinone), EC 1.1.2.3
   L-Lactate + Menaquinone 8 -> Menaquinol 8 + Pyruvate  (cytosol)
   Genes: WP_061322423.1

29. Nitrate reductase (Menaquinol-8)
   2 H+ [cytosol] + Menaquinol 8 [cytosol] + Nitrate [cytosol] -> H2O [cytosol] + Menaquinone 8 [cytosol] + Nitrite [cytosol] + 2 H+ [extracellular space]
   Genes: WP_061323084.1 and WP_061323087.1 and WP_061323090.1 and WP_061323093.1

30. NADH dehydrogenase (menaquinone-8 & 0 protons)
   H+ + Menaquinone 8 + Nicotinamide adenine dinucleotide - reduced -> Menaquinol 8 + Nicotinamide adenine dinucleotide  (cytosol)
   Genes: WP_041411773.1

31. Nitrate reductase (Menaquinol-8) (periplasm)
   2 H+ [cytosol] + Menaquinol 8 [cytosol] + Nitrate [cytosol] -> H2O [cytosol] + Menaquinone 8 [cytosol] + Nitrite [cytosol] + 2 H+ [periplasm]
   Genes: (narI and WP_061322098.1 and WP_061322100.1 and WP_061322102.1) or (narI and WP_061322098.1 and WP_061323084.1 and WP_061323087.1) or (WP_061323084.1 and WP_061323087.1 and WP_061323090.1 and WP_061323093.1)

32. NADH dehydrogenase (menaquinone-8 & 3 protons) (periplasm), EC 1.6.5.3
   4 H+ [cytosol] + Menaquinone 8 [cytosol] + Nicotinamide adenine dinucleotide - reduced [cytosol] -> Menaquinol 8 [cytosol] + Nicotinamide adenine dinucleotide [cytosol] + 3 H+ [periplasm]
   Genes: nuoK and nuoN and nuoM and WP_015673150.1 and nuoJ and nuoI and nuoE and nuoC and I6G83_RS23040 and nuoA and nuoH and nuoF and WP_099050068.1

33. Tetrathionate Dehydrogenase menaquinone 8  periplasm
   Menaquinol 8 [cytosol] + Tetrathionate [periplasm] -> Menaquinone 8 [cytosol] + 2 H+ [periplasm] + 2 Thiosulfate [periplasm]

34. NADH dehydrogenase (menaquinone-8 & 2 protons), EC 1.6.5.3
   3 H+ [cytosol] + Menaquinone 8 [cytosol] + Nicotinamide adenine dinucleotide - reduced [cytosol] -> Menaquinol 8 [cytosol] + Nicotinamide adenine dinucleotide [cytosol] + 2 H+ [extracellular space]
   Genes: nuoK and nuoN and nuoM and WP_015673150.1 and nuoJ and nuoI and nuoE and nuoC and I6G83_RS23040 and nuoA and nuoH and nuoF and WP_099050068.1

35. Trimethylamine N-oxide reductase (menaquinol 8)
   Menaquinol 8 [cytosol] + H+ [extracellular space] + Trimethylamine N-oxide [extracellular space] -> Menaquinone 8 [cytosol] + H2O [extracellular space] + Trimethylamine [extracellular space]
   Genes: WP_061322735.1 and WP_061322736.1

36. NADPH Quinone Reductase (Menaquinone-8)
   H+ + Menaquinone 8 + Nicotinamide adenine dinucleotide phosphate - reduced -> Menaquinol 8 + Nicotinamide adenine dinucleotide phosphate  (cytosol)
   Genes: WP_061322181.1

37. Trimethylamine N-oxide reductase (menaquinol 8) (periplasm)
   Menaquinol 8 [cytosol] + H+ [periplasm] + Trimethylamine N-oxide [periplasm] -> Menaquinone 8 [cytosol] + H2O [periplasm] + Trimethylamine [periplasm]
   Genes: WP_061322735.1 and WP_061322736.1

38. Dimethyl sulfoxide reductase (Demethylmenaquinol 8)
   2-Demethylmenaquinol 8 [cytosol] + Dimethyl sulfoxide [extracellular space] -> 2-Demethylmenaquinone 8 [cytosol] + Dimethyl sulfide [extracellular space] + H2O [extracellular space]
   Genes: WP_061322735.1 and WP_061322736.1

39. Glycerol-3-phosphate dehydrogenase (demethylmenaquinone-8), EC 1.1.99.5
   2-Demethylmenaquinone 8 + Glycerol 3-phosphate -> 2-Demethylmenaquinol 8 + Dihydroxyacetone phosphate  (cytosol)
   Genes: WP_061321708.1 and WP_061321709.1

40. Dimethyl sulfoxide reductase (Demethylmenaquinol 8) (periplasm)
   2-Demethylmenaquinol 8 [cytosol] + Dimethyl sulfoxide [periplasm] -> 2-Demethylmenaquinone 8 [cytosol] + Dimethyl sulfide [periplasm] + H2O [periplasm]
   Genes: WP_061322735.1 and WP_061322736.1

41. NADH dehydrogenase (demethylmenaquinone-8 & 3 protons) (periplasm), EC 1.6.5.3
   2-Demethylmenaquinone 8 [cytosol] + 4 H+ [cytosol] + Nicotinamide adenine dinucleotide - reduced [cytosol] -> 2-Demethylmenaquinol 8 [cytosol] + Nicotinamide adenine dinucleotide [cytosol] + 3 H+ [periplasm]
   Genes: nuoK and nuoN and nuoM and WP_015673150.1 and nuoJ and nuoI and nuoE and nuoC and I6G83_RS23040 and nuoA and nuoH and nuoF and WP_099050068.1

42. Trimethylamine N-oxide reductase (demethylmenaquinol 8)
   2-Demethylmenaquinol 8 [cytosol] + H+ [extracellular space] + Trimethylamine N-oxide [extracellular space] -> 2-Demethylmenaquinone 8 [cytosol] + H2O [extracellular space] + Trimethylamine [extracellular space]
   Genes: WP_061322735.1 and WP_061322736.1

43. NADH dehydrogenase (demethylmenaquinone-8 & 2.8 protons), EC 1.6.5.3
   2-Demethylmenaquinone 8 [cytosol] + 3.8 H+ [cytosol] + Nicotinamide adenine dinucleotide - reduced [cytosol] -> 2-Demethylmenaquinol 8 [cytosol] + Nicotinamide adenine dinucleotide [cytosol] + 2.8 H+ [extracellular space]
   Genes: nuoK and nuoN and nuoM and WP_015673150.1 and nuoJ and nuoI and nuoE and nuoC and I6G83_RS23040 and nuoA and nuoH and nuoF and WP_099050068.1

44. Trimethylamine N-oxide reductase (demethylmenaquinol 8) (periplasm)
   2-Demethylmenaquinol 8 [cytosol] + H+ [periplasm] + Trimethylamine N-oxide [periplasm] -> 2-Demethylmenaquinone 8 [cytosol] + H2O [periplasm] + Trimethylamine [periplasm]
   Genes: WP_061322735.1 and WP_061322736.1

45. NADH dehydrogenase (demethylmenaquinone-8 & 0 protons)
   2-Demethylmenaquinone 8 + H+ + Nicotinamide adenine dinucleotide - reduced -> 2-Demethylmenaquinol 8 + Nicotinamide adenine dinucleotide  (cytosol)
   Genes: WP_041411773.1

46. NADPH Quinone Reductase (2-Demethylmenaquinone-8)
   2-Demethylmenaquinone 8 + H+ + Nicotinamide adenine dinucleotide phosphate - reduced -> 2-Demethylmenaquinol 8 + Nicotinamide adenine dinucleotide phosphate  (cytosol)
   Genes: WP_061322181.1

47. Fumarate reductase
   Fumarate + Ubiquinol-8 -> Ubiquinone-8 + Succinate  (cytosol)
   Genes: frdD and I6G83_RS08640 and WP_061321605.1 and WP_061321607.1

48. Succinate dehydrogenase (irreversible)
   Ubiquinone-8 + Succinate -> Fumarate + Ubiquinol-8  (cytosol)
   Genes: sdhD and I6G83_RS12975 and sdhC and WP_061324731.1

Genes: atpE, I6G83_RS06885, atpB, atpF, atpA, atpG, atpD, atpH, atpI, cydA, cydB, I6G83_RS20755, WP_061323095.1, I6G83_RS12065, cyoA, WP_061324824.1, WP_061324825.1, WP_061322735.1, WP_061322736.1, WP_061325026.1, fdxH, fdoI, frdD, I6G83_RS08640, WP_061321605.1, WP_061321607.1, glpD, WP_061321708.1, WP_061321709.1, WP_061323834.1, WP_061325604.1, WP_061324676.1, WP_061322423.1, WP_041411773.1, nuoK, nuoN, nuoM, WP_015673150.1, nuoJ, nuoI, nuoE, nuoC, I6G83_RS23040, nuoA, nuoH, nuoF, WP_099050068.1, WP_061321983.1, WP_061322181.1, sthA, pntB, WP_061323952.1, WP_061323084.1, WP_061323087.1, WP_061323090.1, WP_061323093.1, narI, WP_061322098.1, WP_061322100.1, WP_061322102.1, nirD, WP_061321933.1, poxB, sdhD, I6G83_RS12975, sdhC, WP_061324731.1, trxB, WP_061322497.1, trxA